One subsystem of AGORA2 Bacteroides sartorii dnLKV3, a genome-scale metabolic model of Bacteroides sartorii dnLKV3, version 2.01: 17 reactions and 38 genes.

reaction | equation | compartment | EC | gene rule | PMID
N-Acetylglucosamine-6-Phosphate Deacetylase | N-acetyl-D-glucosamine 6-phosphate(2-) + H2O => Acetate + D-Glucosamine 6-phosphate | cytosol | 3.5.1.25 | C802_RS13165 or C802_RS11340 or C802_RS11530 or C802_RS01560 or C802_RS12295 or C802_RS15615 | -
Glucosamine-6-Phosphate Deaminase | D-Glucosamine 6-phosphate + H2O => D-Fructose 6-phosphate + Ammonium | cytosol | 3.5.99.6 | C802_RS11265 or C802_RS11270 or C802_RS01295 | -
Glutamine-Fructose-6-Phosphate Transaminase | D-Fructose 6-phosphate + L-glutamine => D-Glucosamine 6-phosphate + L-glutamate | cytosol | 2.6.1.16 | C802_RS08050 | -
Hexosaminidase | N,N-diacetylchitobiose + H2O <=> 2 N-acetyl-D-glucosamine | cytosol | 3.2.1.52 | C802_RS04180 or C802_RS11365 or C802_RS12095 or C802_RS05115 or C802_RS19050 or C802_RS11785 or C802_RS11355 or C802_RS11385 | -
N-Acetylglucosamine 2-Epimerase | N-acetyl-D-glucosamine <=> N-acetyl-D-mannosamine | cytosol | 5.1.3.8 | C802_RS11255 | -
N-acetylneuraminate synthase | N-acetyl-D-mannosamine + H2O + Phosphoenolpyruvate => N-acetylneuraminate + phosphate | cytosol | 2.5.1.56, 4.1.3.19 | C802_RS08170 | -
N-Acetylneuraminate lyase | N-acetylneuraminate => N-acetyl-D-mannosamine + Pyruvate | cytosol | 4.1.3.3 | C802_RS11250 | -
UDP-N-acetyl-D-glucosamine 2-epimerase (Hydrolysis) | H2O + UDP-N-acetyl-alpha-D-glucosamine(2-) <=> N-acetyl-D-mannosamine + H+ + UDP | cytosol | 3.2.1.183, 5.1.3.14, 5.1.3.7 | C802_RS02145 or C802_RS08165 | -
CMP Sialic Acid Synthase | N-acetylneuraminate + CTP => CMP-N-acetyl-beta-neuraminate(2-) + Diphosphate | cytosol | 2.7.7.43 | C802_RS08160 | -
CDPglucose 4,6-hydro-lyase | CDPglucose => CDP-4-dehydro-6-deoxy-D-glucose + H2O | cytosol | 4.2.1.45 | C802_RS00320 | -
UDP-N-Acetylglucosamine Diphosphorylase | N-Acetyl-D-glucosamine 1-phosphate + H+ + UTP => Diphosphate + UDP-N-acetyl-alpha-D-glucosamine(2-) | cytosol | 2.7.7.23 | - | -
UDP-N-acetylglucosamine 2-epimerase | UDP-N-acetyl-alpha-D-glucosamine(2-) <=> UDP-N-acetyl-D-mannosamine | cytosol | 5.1.3.14 | C802_RS08165 or C802_RS02145 | -
beta-1,4-N-acetylmannosaminyltransferase | UDP-N-acetyl-D-mannosamine + Undecaprenyl diphospho N-acetyl-glucosamine <=> N-Acetyl-beta-D-mannosaminyl-1,4-N-acetyl-D- glucosaminyldiphosphoundecaprenol + H+ + UDP | cytosol | 2.4.1.187 | C802_RS02065 or C802_RS05500 or C802_RS08100 or C802_RS07705 | -
UDP-N-Acetylglucosamine 4-Epimerase | UDP-N-acetyl-alpha-D-glucosamine(2-) <=> UDP-N-acetyl-D-galactosamine(2-) | cytosol | 5.1.3.7 | C802_RS09175 or C802_RS07520 or C802_RS08835 or C802_RS13880 or C802_RS06515 | -
UDP-N-acetylglucosamine acyltransferase | (R)-3-Hydroxytetradecanoyl-[acyl-carrier protein] + UDP-N-acetyl-alpha-D-glucosamine(2-) <=> acyl carrier protein + UDP-3-O-(3-hydroxytetradecanoyl)-N-acetylglucosamine | cytosol | 2.3.1.129 | C802_RS16140 or C802_RS11840 | -
UDP-N-acetylglucosamine 1-carboxyvinyltransferase (EC 2.5.1.7) | Phosphoenolpyruvate + UDP-N-acetyl-alpha-D-glucosamine(2-) <=> phosphate + UDP-N-acetyl-3-O-(1-carboxyvinyl)-D-glucosamine | cytosol | 2.5.1.7 | C802_RS13380 | -
UDPgalactopyranose mutase | UDP-D-galactose(2-) => UDP-D-galacto-1,4-furanose | cytosol | 5.4.99.9 | C802_RS20335 | -

Subsystem: Aminosugar metabolism